One subsystem of AGORA2 Haemophilus haemolyticus M21639, a genome-scale metabolic model of Haemophilus haemolyticus M21639, version 2.01: 102 reactions and 8 genes.
Reactions are grouped by the subsystem they have in other AGORA2 strains.

1. enoyl-[acyl-carrier-protein] reductase (NADH) (n-C10:0), EC 1.3.1.9
   H+ + NADH + trans-Dec-2-enoyl-[acyl-carrier protein] -> Decanoyl-ACP (n-C10:0ACP) + NAD+  (cytoplasm)
   Genes: GGE_RS11730

2. 3-oxoacyl-[acyl-carrier-protein] synthase (n-C12:0), EC 2.3.1.41
   Decanoyl-ACP (n-C10:0ACP) + H+ + Malonyl-[acyl-carrier protein] -> 3-Oxododecanoyl-[acyl-carrier protein] + acyl carrier protein + CO2  (cytoplasm)
   Genes: (GGE_RS01535 and unknown gene) or GGE_RS07200

3. 3-oxoacyl-[acyl-carrier-protein] reductase (n-C12:0), EC 1.1.1.100
   3-Oxododecanoyl-[acyl-carrier protein] + H+ + NADPH <-> (R)-3-Hydroxydodecanoyl-[acyl-carrier protein] + NADP+  (cytoplasm)
   Genes: GGE_RS01525

4. Fatty-acyl-ACP synthase (n-C14:0ACP), reversed
   acyl carrier protein + CO2 + H2O + Myristoyl-ACP (n-C14:0ACP) + 2 NADP+ -> Dodecanoyl-ACP (n-C12:0ACP) + 3 H+ + Malonyl-[acyl-carrier protein] + 2 NADPH  (cytoplasm)

5. 3-oxoacyl-[acyl-carrier-protein] synthase (n-C14:0), EC 2.3.1.41
   Dodecanoyl-ACP (n-C12:0ACP) + H+ + Malonyl-[acyl-carrier protein] -> 3-Oxotetradecanoyl-[acyl-carrier protein] + acyl carrier protein + CO2  (cytoplasm)
   Genes: (unknown gene and GGE_RS01535) or GGE_RS07200

6. 3-oxoacyl-[acyl-carrier-protein] reductase (n-C14:0), EC 1.1.1.100
   3-Oxotetradecanoyl-[acyl-carrier protein] + H+ + NADPH <-> (R)-3-Hydroxytetradecanoyl-[acyl-carrier protein] + NADP+  (cytoplasm)
   Genes: GGE_RS01525

7. 3-oxoacyl-[acyl-carrier-protein] synthase (n-C10:0), EC 2.3.1.41
   H+ + Malonyl-[acyl-carrier protein] + Octanoyl-ACP (n-C8:0ACP) -> 3-Oxodecanoyl-[acyl-carrier protein] + acyl carrier protein + CO2  (cytoplasm)
   Genes: (GGE_RS01535 and unknown gene) or GGE_RS07200

8. 3-oxoacyl-[acyl-carrier-protein] reductase (n-C10:0), EC 1.1.1.100
   3-Oxodecanoyl-[acyl-carrier protein] + H+ + NADPH <-> (R)-3-Hydroxydecanoyl-[acyl-carrier protein] + NADP+  (cytoplasm)
   Genes: GGE_RS01525

9. 10-methyl-undecanoyl-ACPmalonyl-[acyl-carrier-protein] C-acyltransferase (decarboxylating), EC 2.3.1.41
   10-methyl-undecanoyl-ACP + H+ + Malonyl-[acyl-carrier protein] -> 12-methyl-3-oxo-tridecanoyl-ACP + acyl carrier protein + CO2  (cytoplasm)
   Genes: unknown gene and GGE_RS01535

10. 12-methyl-3-oxo-tridecanoyl-ACPNADP+ oxidoreductase, EC 1.1.1.100
   12-methyl-3-oxo-tridecanoyl-ACP + H+ + NADPH <-> 12-methyl-3-hydroxy-tridecanoyl-ACP + NADP+  (cytoplasm)
   Genes: GGE_RS01525

11. 10-methyl-dodecanoyl-ACPmalonyl-[acyl-carrier-protein] C-acyltransferase (decarboxylating), EC 2.3.1.41
   10-methyl-dodecanoyl-ACP + H+ + Malonyl-[acyl-carrier protein] -> 12-methyl-3-oxo-tetra-decanoyl-ACP + acyl carrier protein + CO2  (cytoplasm)
   Genes: GGE_RS01535 and unknown gene

12. 12-methyl-3-oxo-tetra-decanoyl-ACPNADP+ oxidoreductase, EC 1.1.1.100
   12-methyl-3-oxo-tetra-decanoyl-ACP + H+ + NADPH <-> 12-methyl-3-hydroxy-tetra-decanoyl-ACP + NADP+  (cytoplasm)
   Genes: GGE_RS01525

13. 12-methyl-3-hydroxy-tetra-decanoyl-ACP hydro-lyase, EC 4.2.1.59
   12-methyl-3-hydroxy-tetra-decanoyl-ACP -> 12-methyl-trans-tetra-dec-2-enoyl-ACP + H2O  (cytoplasm)

14. 12-methyl-trans-tetra-dec-2-enoyl-ACPNAD+ oxidoreductase (A-specific), EC 1.3.1.9
   12-methyl-trans-tetra-dec-2-enoyl-ACP + H+ + NADH -> 12-methyl-tetra-decanoyl-ACP + NAD+  (cytoplasm)
   Genes: GGE_RS11730

15. 12-methyl-tetra-decanoyl-ACPmalonyl-[acyl-carrier-protein] C-acyltransferase (decarboxylating), EC 2.3.1.41
   12-methyl-tetra-decanoyl-ACP + H+ + Malonyl-[acyl-carrier protein] -> 14-methyl-3-oxo-hexa-decanoyl-ACP + acyl carrier protein + CO2  (cytoplasm)
   Genes: unknown gene and GGE_RS01535

16. 14-methyl-3-oxo-hexa-decanoyl-ACPNADP+ oxidoreductase, EC 1.1.1.100
   14-methyl-3-oxo-hexa-decanoyl-ACP + H+ + NADPH <-> 14-methyl-3-hydroxy-hexa-decanoyl-ACP + NADP+  (cytoplasm)
   Genes: GGE_RS01525

17. 14-methyl-3-hydroxy-hexa-decanoyl-ACP hydro-lyase, EC 4.2.1.59
   14-methyl-3-hydroxy-hexa-decanoyl-ACP -> 14-methyl-trans-hexa-dec-2-enoyl-ACP + H2O  (cytoplasm)

18. 14-methyl-trans-hexa-dec-2-enoyl-ACPNAD+ oxidoreductase (A-specific), EC 1.3.1.9
   14-methyl-trans-hexa-dec-2-enoyl-ACP + H+ + NADH -> 14-methyl-hexa-decanoyl-ACP + NAD+  (cytoplasm)
   Genes: GGE_RS11730

19. 11-methyl-dodecanoyl-ACPmalonyl-[acyl-carrier-protein] C-acyltransferase (decarboxylating), EC 2.3.1.41
   11-methyl-dodecanoyl-ACP + H+ + Malonyl-[acyl-carrier protein] -> 13-methyl-3-oxo-tetra-decanoyl-ACP + acyl carrier protein + CO2  (cytoplasm)
   Genes: GGE_RS01535 and unknown gene

20. 13-methyl-3-oxo-tetra-decanoyl-ACPNADP+ oxidoreductase, EC 1.1.1.100
   13-methyl-3-oxo-tetra-decanoyl-ACP + H+ + NADPH <-> 13-methyl-3-hydroxy-tetra-decanoyl-ACP + NADP+  (cytoplasm)
   Genes: GGE_RS01525

21. 13-methyl-3-hydroxy-tetra-decanoyl-ACP hydro-lyase, EC 4.2.1.59
   13-methyl-3-hydroxy-tetra-decanoyl-ACP -> 13-methyl-trans-tetra-dec-2-enoyl-ACP + H2O  (cytoplasm)

22. 13-methyl-trans-tetra-dec-2-enoyl-ACPNAD+ oxidoreductase (A-specific), EC 1.3.1.9
   13-methyl-trans-tetra-dec-2-enoyl-ACP + H+ + NADH -> 13-methyl-tetra-decanoyl-ACP + NAD+  (cytoplasm)
   Genes: GGE_RS11730

23. 13-methyl-tetra-decanoyl-ACPmalonyl-[acyl-carrier-protein] C-acyltransferase (decarboxylating), EC 2.3.1.41
   13-methyl-tetra-decanoyl-ACP + H+ + Malonyl-[acyl-carrier protein] -> 15-methyl-3-oxo-hexa-decanoyl-ACP + acyl carrier protein + CO2  (cytoplasm)
   Genes: unknown gene and GGE_RS01535

24. 15-methyl-3-oxo-hexa-decanoyl-ACPNADP+ oxidoreductase, EC 1.1.1.100
   15-methyl-3-oxo-hexa-decanoyl-ACP + H+ + NADPH <-> 15-methyl-3-hydroxy-hexa-decanoyl-ACP + NADP+  (cytoplasm)
   Genes: GGE_RS01525

25. 15-methyl-3-hydroxy-hexa-decanoyl-ACP hydro-lyase, EC 4.2.1.59
   15-methyl-3-hydroxy-hexa-decanoyl-ACP -> 15-methyl-trans-hexa-dec-2-enoyl-ACP + H2O  (cytoplasm)

26. 15-methyl-trans-hexa-dec-2-enoyl-ACPNAD+ oxidoreductase (A-specific), EC 1.3.1.9
   15-methyl-trans-hexa-dec-2-enoyl-ACP + H+ + NADH -> 15-methyl-hexa-decanoyl-ACP + NAD+  (cytoplasm)
   Genes: GGE_RS11730

27. 12-methyl-tridecanoyl-ACPmalonyl-[acyl-carrier-protein] C-acyltransferase (decarboxylating), EC 2.3.1.41
   12-methyl-tridecanoyl-ACP + H+ + Malonyl-[acyl-carrier protein] -> 14-methyl-3-oxo-pentadecanoyl-ACP + acyl carrier protein + CO2  (cytoplasm)
   Genes: unknown gene and GGE_RS01535

28. 14-methyl-3-oxo-pentadecanoyl-ACPNADP+ oxidoreductase, EC 1.1.1.100
   14-methyl-3-oxo-pentadecanoyl-ACP + H+ + NADPH <-> 14-methyl-3-hydroxy-pentadecanoyl-ACP + NADP+  (cytoplasm)
   Genes: GGE_RS01525

29. 3-oxoacyl-[acyl-carrier-protein] synthase (n-C16:0), EC 2.3.1.41
   H+ + Malonyl-[acyl-carrier protein] + Myristoyl-ACP (n-C14:0ACP) -> 3-Oxohexadecanoyl-[acyl-carrier protein] + acyl carrier protein + CO2  (cytoplasm)
   Genes: (unknown gene and GGE_RS01535) or GGE_RS07200

30. 3-oxoacyl-[acyl-carrier-protein] reductase (n-C16:0), EC 1.1.1.100
   3-Oxohexadecanoyl-[acyl-carrier protein] + H+ + NADPH <-> R-3-hydroxypalmitoyl-[acyl-carrier protein] + NADP+  (cytoplasm)
   Genes: GGE_RS01525

31. 3-oxoacyl-[acyl-carrier-protein] synthase (n-C18:0), EC 2.3.1.41
   H+ + Malonyl-[acyl-carrier protein] + Palmitoyl-ACP (n-C16:0ACP) -> 3-Oxooctadecanoyl-[acyl-carrier protein] + acyl carrier protein + CO2  (cytoplasm)
   Genes: unknown gene and GGE_RS01535

32. 3-oxoacyl-[acyl-carrier-protein] reductase (n-C18:0), EC 1.1.1.100
   3-Oxooctadecanoyl-[acyl-carrier protein] + H+ + NADPH <-> (R)-3-Hydroxyoctadecanoyl-[acyl-carrier protein] + NADP+  (cytoplasm)
   Genes: GGE_RS01525

33. 2-methylpropionyl-ACPmalonyl-[acyl-carrier-protein] C-acyltransferase (decarboxylating), EC 2.3.1.41
   2-methylpropionyl-ACP,isobutyryl-ACP + H+ + Malonyl-[acyl-carrier protein] -> 4-methyl-3-oxo-pentanoyl-ACP + acyl carrier protein + CO2  (cytoplasm)
   Genes: GGE_RS01535 and unknown gene

34. 4-methyl-3-oxo-pentanoyl-ACPNADP+ oxidoreductase, EC 1.1.1.100
   4-methyl-3-oxo-pentanoyl-ACP + H+ + NADPH <-> 4-methyl-3-hydroxy-pentanoyl-ACP + NADP+  (cytoplasm)
   Genes: GGE_RS01525

35. 3-methylbutanoyl-ACPmalonyl-[acyl-carrier-protein] C-acyltransferase (decarboxylating), EC 2.3.1.41
   3-methylbutanoyl-ACP,isovaleryl-ACP + H+ + Malonyl-[acyl-carrier protein] -> 5-methyl-3-oxo-hexanoyl-ACP + acyl carrier protein + CO2  (cytoplasm)
   Genes: GGE_RS01535 and unknown gene

36. 5-methyl-3-oxo-hexanoyl-ACPNADP+ oxidoreductase, EC 1.1.1.100
   5-methyl-3-oxo-hexanoyl-ACP + H+ + NADPH <-> 5-methyl-3-hydroxy-hexanoyl-ACP + NADP+  (cytoplasm)
   Genes: GGE_RS01525

37. 5-methyl-3-hydroxy-hexanoyl-ACP hydro-lyase, EC 4.2.1.59
   5-methyl-3-hydroxy-hexanoyl-ACP -> 5-methyl-trans-hex-2-enoyl-ACP + H2O  (cytoplasm)

38. 5-methyl-trans-hex-2-enoyl-ACPNAD+ oxidoreductase (A-specific), EC 1.3.1.9
   5-methyl-trans-hex-2-enoyl-ACP + H+ + NADH -> 5-methyl-hexanoyl-ACP + NAD+  (cytoplasm)
   Genes: GGE_RS11730

39. 5-methyl-hexanoyl-ACPmalonyl-[acyl-carrier-protein] C-acyltransferase (decarboxylating), EC 2.3.1.41
   5-methyl-hexanoyl-ACP + H+ + Malonyl-[acyl-carrier protein] -> 7-methyl-3-oxo-octanoyl-ACP + acyl carrier protein + CO2  (cytoplasm)
   Genes: unknown gene and GGE_RS01535

40. 7-methyl-3-oxo-octanoyl-ACPNADP+ oxidoreductase, EC 1.1.1.100
   7-methyl-3-oxo-octanoyl-ACP + H+ + NADPH <-> 7-methyl-3-hydroxy-octanoyl-ACP + NADP+  (cytoplasm)
   Genes: GGE_RS01525

41. 7-methyl-3-hydroxy-octanoyl-ACP hydro-lyase, EC 4.2.1.59
   7-methyl-3-hydroxy-octanoyl-ACP -> 7-methyl-trans-oct-2-enoyl-ACP + H2O  (cytoplasm)

42. 7-methyl-trans-oct-2-enoyl-ACPNAD+ oxidoreductase (A-specific), EC 1.3.1.9
   7-methyl-trans-oct-2-enoyl-ACP + H+ + NADH -> 7-methyl-octanoyl-ACP + NAD+  (cytoplasm)
   Genes: GGE_RS11730

43. 7-methyl-octanoyl-ACPmalonyl-[acyl-carrier-protein] C-acyltransferase (decarboxylating), EC 2.3.1.41
   7-methyl-octanoyl-ACP + H+ + Malonyl-[acyl-carrier protein] -> 9-methyl-3-oxo-decanoyl-ACP + acyl carrier protein + CO2  (cytoplasm)
   Genes: unknown gene and GGE_RS01535

44. 9-methyl-3-oxo-decanoyl-ACPNADP+ oxidoreductase, EC 1.1.1.100
   9-methyl-3-oxo-decanoyl-ACP + H+ + NADPH <-> 9-methyl-3-hydroxy-decanoyl-ACP + NADP+  (cytoplasm)
   Genes: GGE_RS01525

45. 9-methyl-3-hydroxy-decanoyl-ACP hydro-lyase, EC 4.2.1.59
   9-methyl-3-hydroxy-decanoyl-ACP -> 9-methyl-trans-dec-2-enoyl-ACP + H2O  (cytoplasm)

46. 9-methyl-trans-dec-2-enoyl-ACPNAD+ oxidoreductase (A-specific), EC 1.3.1.9
   9-methyl-trans-dec-2-enoyl-ACP + H+ + NADH -> 9-methyl-decanoyl-ACP + NAD+  (cytoplasm)
   Genes: GGE_RS11730

47. 9-methyl-decanoyl-ACPmalonyl-[acyl-carrier-protein] C-acyltransferase (decarboxylating), EC 2.3.1.41
   9-methyl-decanoyl-ACP + H+ + Malonyl-[acyl-carrier protein] -> 11-methyl-3-oxo-dodecanoyl-ACP + acyl carrier protein + CO2  (cytoplasm)
   Genes: GGE_RS01535 and unknown gene

48. 11-methyl-3-oxo-dodecanoyl-ACPNADP+ oxidoreductase, EC 1.1.1.100
   11-methyl-3-oxo-dodecanoyl-ACP + H+ + NADPH <-> 11-methyl-3-hydroxy-dodecanoyl-ACP + NADP+  (cytoplasm)
   Genes: GGE_RS01525

49. 11-methyl-3-hydroxy-dodecanoyl-ACP hydro-lyase, EC 4.2.1.59
   11-methyl-3-hydroxy-dodecanoyl-ACP -> 11-methyl-trans-dodec-2-enoyl-ACP + H2O  (cytoplasm)

50. 11-methyl-trans-dodec-2-enoyl-ACPNAD+ oxidoreductase (A-specific), EC 1.3.1.9
   11-methyl-trans-dodec-2-enoyl-ACP + H+ + NADH -> 11-methyl-dodecanoyl-ACP + NAD+  (cytoplasm)
   Genes: GGE_RS11730

51. 4-methyl-3-oxo-hexanoyl-ACPmalonyl-[acyl-carrier-protein] C-acyltransferase (decarboxylating), EC 2.3.1.41
   2-methylbutanoyl-ACP,2-methylbutyryl-ACP + H+ + Malonyl-[acyl-carrier protein] -> 4-methyl-3-oxo-hexanoyl-ACP + acyl carrier protein + CO2  (cytoplasm)
   Genes: unknown gene and GGE_RS01535

52. 4-methyl-3-oxo-hexanoyl-ACPNADP+ oxidoreductase, EC 1.1.1.100
   4-methyl-3-oxo-hexanoyl-ACP + H+ + NADPH <-> 4-methyl-3-hydroxy-hexanoyl-ACP + NADP+  (cytoplasm)
   Genes: GGE_RS01525

53. 4-methyl-3-hydroxy-hexanoyl-ACP hydro-lyase, EC 4.2.1.59
   4-methyl-3-hydroxy-hexanoyl-ACP -> 4-methyl-trans-hex-2-enoyl-ACP + H2O  (cytoplasm)

54. 4-methyl-trans-hex-2-enoyl-ACPNAD+ oxidoreductase (A-specific), EC 1.3.1.9
   4-methyl-trans-hex-2-enoyl-ACP + H+ + NADH -> 4-methyl-hexanoyl-ACP + NAD+  (cytoplasm)
   Genes: GGE_RS11730

55. 4-methyl-hexanoyl-ACPmalonyl-[acyl-carrier-protein] C-acyltransferase (decarboxylating), EC 2.3.1.41
   4-methyl-hexanoyl-ACP + H+ + Malonyl-[acyl-carrier protein] -> 6-methyl-3-oxo-octanoyl-ACP + acyl carrier protein + CO2  (cytoplasm)
   Genes: unknown gene and GGE_RS01535

56. 6-methyl-3-oxo-octanoyl-ACPNADP+ oxidoreductase, EC 1.1.1.100
   6-methyl-3-oxo-octanoyl-ACP + H+ + NADPH <-> 6-methyl-3-hydroxy-octanoyl-ACP + NADP+  (cytoplasm)
   Genes: GGE_RS01525

57. 6-methyl-3-hydroxy-octanoyl-ACP hydro-lyase, EC 4.2.1.59
   6-methyl-3-hydroxy-octanoyl-ACP -> 6-methyl-trans-oct-2-enoyl-ACP + H2O  (cytoplasm)

58. 6-methyl-trans-oct-2-enoyl-ACPNAD+ oxidoreductase (A-specific), EC 1.3.1.9
   6-methyl-trans-oct-2-enoyl-ACP + H+ + NADH -> 6-methyl-octanoyl-ACP + NAD+  (cytoplasm)
   Genes: GGE_RS11730

59. 6-methyl-octanoyl-ACPmalonyl-[acyl-carrier-protein] C-acyltransferase (decarboxylating), EC 2.3.1.41
   6-methyl-octanoyl-ACP + H+ + Malonyl-[acyl-carrier protein] -> 8-methyl-3-oxo-decanoyl-ACP + acyl carrier protein + CO2  (cytoplasm)
   Genes: unknown gene and GGE_RS01535

60. 8-methyl-3-oxo-decanoyl-ACPNADP+ oxidoreductase, EC 1.1.1.100
   8-methyl-3-oxo-decanoyl-ACP + H+ + NADPH <-> 8-methyl-3-hydroxy-decanoyl-ACP + NADP+  (cytoplasm)
   Genes: GGE_RS01525

61. 8-methyl-3-hydroxy-decanoyl-ACP hydro-lyase, EC 4.2.1.59
   8-methyl-3-hydroxy-decanoyl-ACP -> 8-methyl-trans-dec-2-enoyl-ACP + H2O  (cytoplasm)

62. 8-methyl-trans-dec-2-enoyl-ACPNAD+ oxidoreductase (A-specific), EC 1.3.1.9
   8-methyl-trans-dec-2-enoyl-ACP + H+ + NADH -> 8-methyl-decanoyl-ACP + NAD+  (cytoplasm)
   Genes: GGE_RS11730

63. 8-methyl-decanoyl-ACPmalonyl-[acyl-carrier-protein] C-acyltransferase (decarboxylating), EC 2.3.1.41
   8-methyl-decanoyl-ACP + H+ + Malonyl-[acyl-carrier protein] -> 10-methyl-3-oxo-dodecanoyl-ACP + acyl carrier protein + CO2  (cytoplasm)
   Genes: GGE_RS01535 and unknown gene

64. 10-methyl-3-oxo-dodecanoyl-ACPNADP+ oxidoreductase, EC 1.1.1.100
   10-methyl-3-oxo-dodecanoyl-ACP + H+ + NADPH <-> 10-methyl-3-hydroxy-dodecanoyl-ACP + NADP+  (cytoplasm)
   Genes: GGE_RS01525

65. 10-methyl-3-hydroxy-dodecanoyl-ACP hydro-lyase, EC 4.2.1.59
   10-methyl-3-hydroxy-dodecanoyl-ACP -> 10-methyl-trans-dodec-2-enoyl-ACP + H2O  (cytoplasm)

66. 10-methyl-trans-dodec-2-enoyl-ACPNAD+ oxidoreductase (A-specific), EC 1.3.1.9
   10-methyl-trans-dodec-2-enoyl-ACP + H+ + NADH -> 10-methyl-dodecanoyl-ACP + NAD+  (cytoplasm)
   Genes: GGE_RS11730

67. 4-methyl-pentanoyl-ACPmalonyl-[acyl-carrier-protein] C-acyltransferase (decarboxylating), EC 2.3.1.41
   4-methyl-pentanoyl-ACP + H+ + Malonyl-[acyl-carrier protein] -> 6-methyl-3-oxo-heptanoyl-ACP + acyl carrier protein + CO2  (cytoplasm)
   Genes: GGE_RS01535 and unknown gene

68. 6-methyl-3-oxo-heptanoyl-ACPNADP+ oxidoreductase, EC 1.1.1.100
   6-methyl-3-oxo-heptanoyl-ACP + H+ + NADPH <-> 6-methyl-3-hydroxy-heptanoyl-ACP + NADP+  (cytoplasm)
   Genes: GGE_RS01525

69. 3-oxoacyl-[acyl-carrier-protein] synthase (n-C6:0), EC 2.3.1.41
   Butyryl-ACP (n-C4:0ACP) + H+ + Malonyl-[acyl-carrier protein] -> 3-Oxohexanoyl-[acyl-carrier protein] + acyl carrier protein + CO2  (cytoplasm)
   Genes: (GGE_RS01535 and unknown gene) or GGE_RS07200

70. 3-oxoacyl-[acyl-carrier-protein] reductase (n-C6:0), EC 1.1.1.100
   3-Oxohexanoyl-[acyl-carrier protein] + H+ + NADPH <-> (R)-3-Hydroxyhexanoyl-[acyl-carrier protein] + NADP+  (cytoplasm)
   Genes: GGE_RS01525

71. 6-methyl-heptanoyl-ACPmalonyl-[acyl-carrier-protein] C-acyltransferase (decarboxylating), EC 2.3.1.41
   6-methyl-heptanoyl-ACP + H+ + Malonyl-[acyl-carrier protein] -> 8-methyl-3-oxo-nonanoyl-ACP + acyl carrier protein + CO2  (cytoplasm)
   Genes: GGE_RS01535 and unknown gene

72. 8-methyl-3-oxo-nonanoyl-ACPNADP+ oxidoreductase, EC 1.1.1.100
   8-methyl-3-oxo-nonanoyl-ACP + H+ + NADPH <-> 8-methyl-3-hydroxy-nonanoyl-ACP + NADP+  (cytoplasm)
   Genes: GGE_RS01525

73. 3-oxoacyl-[acyl-carrier-protein] synthase (n-C8:0), EC 2.3.1.41
   H+ + Hexanoyl-ACP (n-C6:0ACP) + Malonyl-[acyl-carrier protein] -> 3-Oxooctanoyl-[acyl-carrier protein] + acyl carrier protein + CO2  (cytoplasm)
   Genes: (GGE_RS01535 and unknown gene) or GGE_RS07200

74. 3-oxoacyl-[acyl-carrier-protein] reductase (n-C8:0), EC 1.1.1.100
   3-Oxooctanoyl-[acyl-carrier protein] + H+ + NADPH <-> (R)-3-Hydroxyoctanoyl-[acyl-carrier protein] + NADP+  (cytoplasm)
   Genes: GGE_RS01525

75. 8-methyl-nonanoyl-ACPmalonyl-[acyl-carrier-protein] C-acyltransferase (decarboxylating), EC 2.3.1.41
   8-methyl-nonanoyl-ACP + H+ + Malonyl-[acyl-carrier protein] -> 10-methyl-3-oxo-undecanoyl-ACP + acyl carrier protein + CO2  (cytoplasm)
   Genes: GGE_RS01535 and unknown gene

76. 10-methyl-3-oxo-undecanoyl-ACPNADP+ oxidoreductase, EC 1.1.1.100
   10-methyl-3-oxo-undecanoyl-ACP + H+ + NADPH <-> 10-methyl-3-hydroxy-undecanoyl-ACP + NADP+  (cytoplasm)
   Genes: GGE_RS01525

77. beta-ketoacyl-ACP synthase, EC 2.3.1.41
   Acetyl-ACP + H+ + Malonyl-[acyl-carrier protein] -> acyl carrier protein + Acetoacetyl-ACP + CO2  (cytoplasm)
   Genes: (unknown gene and GGE_RS01535) or GGE_RS07200

78. 3-oxoacyl-[acyl-carrier-protein] reductase (n-C4:0), EC 1.1.1.100
   Acetoacetyl-ACP + H+ + NADPH <-> (3R)-3-Hydroxyacyl-[acyl-carrier protein] + NADP+  (cytoplasm)
   Genes: GGE_RS01525

79. 10-methyl-trans-undec-2-enoyl-ACPNAD+ oxidoreductase (A-specific), EC 1.3.1.9
   10-methyl-trans-undec-2-enoyl-ACP + H+ + NADH -> 10-methyl-undecanoyl-ACP + NAD+  (cytoplasm)
   Genes: GGE_RS11730

80. enoyl-[acyl-carrier-protein] reductase (NADH) (n-C12:0), EC 1.3.1.9
   H+ + NADH + trans-Dodec-2-enoyl-[acyl-carrier protein] -> Dodecanoyl-ACP (n-C12:0ACP) + NAD+  (cytoplasm)
   Genes: GGE_RS11730

81. 12-methyl-trans-tridec-2-enoyl-ACPNAD+ oxidoreductase (A-specific), EC 1.3.1.9
   12-methyl-trans-tridec-2-enoyl-ACP + H+ + NADH -> 12-methyl-tridecanoyl-ACP + NAD+  (cytoplasm)
   Genes: GGE_RS11730

82. enoyl-[acyl-carrier-protein] reductase (NADH) (n-C14:0), EC 1.3.1.9
   H+ + NADH + trans-Tetradec-2-enoyl-[acyl-carrier protein] -> Myristoyl-ACP (n-C14:0ACP) + NAD+  (cytoplasm)
   Genes: GGE_RS11730

83. 14-methyl-trans-pentadec-2-enoyl-ACPNAD+ oxidoreductase (A-specific), EC 1.3.1.9
   14-methyl-trans-pentadec-2-enoyl-ACP + H+ + NADH -> 14-methyl-pentadecanoyl-ACP + NAD+  (cytoplasm)
   Genes: GGE_RS11730

84. enoyl-[acyl-carrier-protein] reductase (NADH) (n-C16:0), EC 1.3.1.9
   H+ + NADH + trans-Hexadec-2-enoyl-[acyl-carrier protein] -> NAD+ + Palmitoyl-ACP (n-C16:0ACP)  (cytoplasm)
   Genes: GGE_RS11730

85. enoyl-[acyl-carrier-protein] reductase (NADH) (n-C18:0), EC 1.3.1.9
   H+ + NADH + trans-octadec-2-enoyl-[acyl-carrier protein] -> NAD+ + Octadecanoyl-ACP (n-C18:0ACP)  (cytoplasm)
   Genes: GGE_RS11730

86. enoyl-[acyl-carrier-protein] reductase (NADH) (n-C4:0), EC 1.3.1.9
   But-2-enoyl-[acyl-carrier protein] + H+ + NADH -> Butyryl-ACP (n-C4:0ACP) + NAD+  (cytoplasm)
   Genes: GGE_RS11730

87. 4-methyl-trans-pent-2-enoyl-ACPNAD+ oxidoreductase (A-specific), EC 1.3.1.9
   4-methyl-trans-pent-2-enoyl-ACP + H+ + NADH -> 4-methyl-pentanoyl-ACP + NAD+  (cytoplasm)
   Genes: GGE_RS11730

88. enoyl-[acyl-carrier-protein] reductase (NADH) (n-C6:0), EC 1.3.1.9
   H+ + NADH + trans-Hex-2-enoyl-[acyl-carrier protein] -> Hexanoyl-ACP (n-C6:0ACP) + NAD+  (cytoplasm)
   Genes: GGE_RS11730

89. 6-methyl-trans-hept-2-enoyl-ACPNAD+ oxidoreductase (A-specific), EC 1.3.1.9
   6-methyl-trans-hept-2-enoyl-ACP + H+ + NADH -> 6-methyl-heptanoyl-ACP + NAD+  (cytoplasm)
   Genes: GGE_RS11730

90. enoyl-[acyl-carrier-protein] reductase (NADH) (n-C8:0), EC 1.3.1.9
   H+ + NADH + trans-Oct-2-enoyl-[acyl-carrier protein] -> NAD+ + Octanoyl-ACP (n-C8:0ACP)  (cytoplasm)
   Genes: GGE_RS11730

91. 8-methyl-trans-non-2-enoyl-ACPNAD+ oxidoreductase (A-specific), EC 1.3.1.9
   8-methyl-trans-non-2-enoyl-ACP + H+ + NADH -> 8-methyl-nonanoyl-ACP + NAD+  (cytoplasm)
   Genes: GGE_RS11730

92. Fatty-Acid- Coenzyme A Ligase (Tetradecanoate), EC 6.2.1.3
   ATP + CoA + tetradecanoate (n-C14:0) -> AMP + Diphosphate + Tetradecanoyl-CoA (n-C14:0CoA)  (cytoplasm)
   Genes: GGE_RS06080 or GGE_RS11650 or WP_005641672.1 or WP_044233307.1

93. C160 Fatty Acid Activation, EC 6.2.1.3
   ATP + CoA + Hexadecanoate (n-C16:0) -> AMP + Palmitoyl-CoA (n-C16:0CoA) + Diphosphate  (cytoplasm)
   Genes: WP_005641672.1 or WP_044233307.1 or GGE_RS06080 or GGE_RS11650

94. Fatty-Acid- Coenzyme A Ligase (Hexadecenoate)
   ATP + CoA + Hexadecenoate (n-C16:1) <-> AMP + Hexadecenoyl-CoA (n-C16:1CoA) + Diphosphate  (cytoplasm)
   Genes: GGE_RS11650 or GGE_RS06080 or WP_005641672.1 or WP_044233307.1

95. C180 Fatty Acid Activation, EC 6.2.1.3
   ATP + CoA + octadecanoate (n-C18:0) -> AMP + Diphosphate + Stearoyl-CoA (n-C18:0CoA)  (cytoplasm)
   Genes: GGE_RS11650 or GGE_RS06080 or WP_005641672.1 or WP_044233307.1

96. C181 Fatty Acid Activation, EC 6.2.1.3
   ATP + CoA + octadecenoate (n-C18:1) -> AMP + Octadecenoyl-CoA (n-C18:1CoA) + Diphosphate  (cytoplasm)
   Genes: WP_044233307.1 or WP_005641672.1 or GGE_RS06080 or GGE_RS11650

97. fatty-acid--CoA ligase (ANTEISO15), EC 6.2.1.3
   ATP + CoA + Fatty acid (Anteiso-C15:0) <-> fa4coa,Anteiso-C15:0 CoA Anteisopentadecanoyl-CoA + AMP + Diphosphate  (cytoplasm)
   Genes: WP_044233307.1 or WP_005641672.1 or GGE_RS11650 or GGE_RS06080

98. fatty-acid--CoA ligase (ANTEISO17), EC 6.2.1.3
   ATP + CoA + Fatty acid (Anteiso-C17:0) <-> fa12coa,Anteiso-C17:0 CoA Anteisoheptadecanoyl-CoA + AMP + Diphosphate  (cytoplasm)
   Genes: WP_005641672.1 or WP_044233307.1 or GGE_RS06080 or GGE_RS11650

99. fatty-acid--CoA ligase (ISO14), EC 6.2.1.3
   ATP + CoA + Fatty acid (Iso-C14:0) <-> AMP + fa1coa,Iso-C14:0 CoA Isotetradecanoyl-CoA + Diphosphate  (cytoplasm)
   Genes: GGE_RS06080 or GGE_RS11650 or WP_044233307.1 or WP_005641672.1

100. fatty-acid--CoA ligase (ISO15), EC 6.2.1.3
   ATP + CoA + Fatty acid (Iso-C15:0) <-> AMP + fa3coa,Iso-C15:0 CoA Isopentadecanoyl-CoA + Diphosphate  (cytoplasm)
   Genes: GGE_RS11650 or GGE_RS06080 or WP_044233307.1 or WP_005641672.1

101. fatty-acid--CoA ligase (ISO16), EC 6.2.1.3
   ATP + CoA + Fatty acid (iso-C16:0) <-> AMP + fa6coa,Iso-C16:0 CoA Isohexadecanoyl-CoA + Diphosphate  (cytoplasm)
   Genes: GGE_RS06080 or GGE_RS11650 or WP_044233307.1 or WP_005641672.1

102. fatty-acid--CoA ligase (ISO17), EC 6.2.1.3
   ATP + CoA + Fatty acid (Iso-C17:0) <-> AMP + fa11coa, Iso-C17:0 CoA Isoheptadecanoyl-CoA + Diphosphate  (cytoplasm)
   Genes: GGE_RS06080 or GGE_RS11650 or WP_005641672.1 or WP_044233307.1

Subsystem: Fatty acid synthesis